Pathway: Degradation of aromatic compounds - Paramuribaculum intestinale
KEGG pathway pii01220
Organism: Paramuribaculum intestinale (Prokaryotes > Bacteria > Bacteroidota > Paramuribaculum)
The steps and any description are KEGG's general ones. This genome's genes are matched to them by orthology.
Only part of this genome's gene assignments is listed here.
Class: Pathway map

## Reactions
2-Hydroxymuconate <=> gamma-Oxalocrotonate (R03966, EC 5.3.2.6). Catalysed by 4-oxalocrotonate tautomerase: NF347_00625.
2-Hydroxy-5-methyl-cis,cis-muconate <=> 2-Oxo-5-methyl-cis-muconate (R05389, EC 5.3.2.6). Catalysed by 4-oxalocrotonate tautomerase: NF347_00625.
